One subsystem of Core_model_1_0_0_alpha (Subasree514/Flux_Simulations), a genome-scale metabolic model of an organism or community that the file does not name: 7 reactions.

reaction | equation | compartment | EC | gene rule | PMID
DAHPSYN-RXN:2-dehydro-3-deoxyphosphoheptonate aldolase | PHOSPHO-ENOL-PYRUVATE + H2O + ERYTHROSE-4P => 3-DEOXY-D-ARABINO-HEPTULOSONATE-7-P + Pi | plastid | 2.5.1.54 | - | -
3-DEHYDROQUINATE-SYNTHASE-RXN:NIL | 3-DEOXY-D-ARABINO-HEPTULOSONATE-7-P => 5-Dehydroquinate + Pi | plastid | 4.2.3.4 | - | -
3-DEHYDROQUINATE-DEHYDRATASE-RXN:NIL | 5-Dehydroquinate => 3-DEHYDRO-SHIKIMATE + H+ + H2O | plastid | 4.2.1.10 | - | -
SHIKIMATE-5-DEHYDROGENASE-RXN:Shikimate 5-dehydrogenase | 2 H+ + NADPH + 3-DEHYDRO-SHIKIMATE => NADP + Shikimate | plastid | 1.1.1.25 | - | -
SHIKIMATE-KINASE-RXN:shikimate-kinase | ATP + Shikimate => SHIKIMATE-5P + ADP + H+ | plastid | 2.7.1.71 | - | -
2.5.1.19-RXN:NIL | PHOSPHO-ENOL-PYRUVATE + SHIKIMATE-5P => Pi + 3-ENOLPYRUVYL-SHIKIMATE-5P | plastid | 2.5.1.19 | - | -
CHORISMATE-SYNTHASE-RXN:Chorismate synthase | 3-ENOLPYRUVYL-SHIKIMATE-5P => Pi + Chorismate | plastid | 4.2.3.5 | - | -

Subsystem: chorismatebiosynthesis